Lactobacillus plantarum strain Nizo2494 (Tjmoutinho/Lactobacillus): genome-scale metabolic model of Lactiplantibacillus plantarum
File 1590.205.xml in the GitHub repository Tjmoutinho/Lactobacillus.

The model has 1127 reactions, 1165 metabolites and 679 genes. Metabolites by compartment: cytosol 1065, extracellular 100.
The model file names no subsystems; reactions are grouped by the subsystem or pathway that their identifiers have in BiGG, VMH, KEGG or MetaCyc, so a group may be only a fragment of its pathway.

Subsystems (reactions, genes):
- Reactions with no subsystem: 288, 252
- Transport: 108, 117
- Exchange and demand reactions: 101, 0
- Purine metabolism: 46, 44
- Pyrimidine metabolism: 43, 44
- Glycolysis / Gluconeogenesis: 22, 42
- Arginine and proline metabolism: 22, 20
- Glycine, serine and threonine metabolism: 21, 29
- Cysteine and methionine metabolism: 18, 18
- Fatty acid biosynthesis: 18, 5
- Porphyrin and chlorophyll metabolism: 17, 4
- Galactose metabolism: 16, 21
- Amino sugar and nucleotide sugar metabolism: 16, 20
- Phenylalanine, tyrosine and tryptophan biosynthesis: 16, 13
- Histidine metabolism: 15, 15
- Pentose phosphate pathway: 15, 20
- Alanine, aspartate and glutamate metabolism: 14, 21
- Pentose and glucuronate interconversions: 12, 17
- Pantothenate and CoA biosynthesis: 11, 7
- One carbon pool by folate: 11, 7
- Folate biosynthesis: 10, 8
- Starch and sucrose metabolism: 10, 15
- Glycerophospholipid metabolism: 10, 11
- Terpenoid backbone biosynthesis: 9, 13
- Pyruvate metabolism: 9, 20
- Fructose and mannose metabolism: 9, 11
- Propanoate metabolism: 8, 14
- Riboflavin metabolism: 8, 6
- Thiamine metabolism: 8, 7
- Nicotinate and nicotinamide metabolism: 8, 9
- Peptidoglycan biosynthesis: 7, 5
- Lysine biosynthesis: 7, 4
- Vitamin B6 metabolism: 7, 4
- Glyoxylate and dicarboxylate metabolism: 7, 7
- Naphthalene degradation: 7, 6
- Ubiquinone and other terpenoid-quinone biosynthesis: 7, 8
- Primary bile acid biosynthesis: 6, 5
- Anthocyanin biosynthesis: 6, 1
- Glutathione metabolism: 5, 5
- Sphingolipid metabolism: 5, 4
- beta-Alanine metabolism: 4, 5
- Streptomycin biosynthesis: 4, 5
- Atrazine degradation: 4, 3
- Geraniol degradation: 4, 2
- Retinol metabolism: 4, 6
- Carbon fixation in photosynthetic organisms: 4, 6
- Tryptophan metabolism: 4, 3
- Glycerolipid metabolism: 4, 9
- Methane metabolism: 3, 5
- Phenylalanine metabolism: 3, 4
- Citrate cycle (TCA cycle): 3, 2
- Phosphonate and phosphinate metabolism: 3, 3
- Taurine and hypotaurine metabolism: 3, 6
- Steroid biosynthesis: 3, 1
- Lysine degradation: 3, 2
- Aminobenzoate degradation: 3, 2
- Valine, leucine and isoleucine degradation: 3, 1
- superpathway of chorismate metabolism: 3, 2
- Drug metabolism - cytochrome P450: 3, 5
- D-Glutamine and D-glutamate metabolism: 3, 3
- Limonene and pinene degradation: 2, 1
- Ascorbate and aldarate metabolism: 2, 2
- Inositol phosphate metabolism: 2, 1
- Arachidonic acid metabolism: 2, 1
- Ether lipid metabolism: 2, 1
- Polycyclic aromatic hydrocarbon degradation: 2, 1
- Chloroalkane and chloroalkene degradation: 2, 5
- Fatty Acid Degradation: 2, 5
- D-Alanine metabolism: 2, 2
- Carotenoid biosynthesis: 2, 2
- Glycosphingolipid biosynthesis - ganglio series: 2, 2
- Benzoate degradation: 2, 2
- Zeatin biosynthesis: 2, 1
- Drug metabolism - other enzymes: 2, 2
- Tyrosine metabolism: 2, 10
- Biosynthesis of siderophore group nonribosomal peptides: 1, 1
- S-adenosyl-L-methionine cycle I: 1, 1
- superpathway of purines degradation in plants: 1, 1
- homospermidine biosynthesis: 1, 1
- (aminomethyl)phosphonate degradation: 1, 1
- Tropane, piperidine and pyridine alkaloid biosynthesis: 1, 1
- pyruvate fermentation to opines: 1, 1
- L-proline biosynthesis II (from arginine): 1, 4
- poly(ribitol phosphate) wall teichoic acid biosynthesis I (B. subtilis): 1, 1
- fructan biosynthesis: 1, 2
- glycerol degradation I: 1, 5
- citrate lyase activation: 1, 1
- Clavulanic acid biosynthesis: 1, 2
- Synthesis and degradation of ketone bodies: 1, 1
- Lipoic acid metabolism: 1, 2
- succinoglycan biosynthesis: 1, 2
- Flavone and flavonol biosynthesis: 1, 2
- Butanoate metabolism: 1, 1
- rubber biosynthesis: 1, 1
- Nitrogen metabolism: 1, 1
- sophoraflavanone G biosynthesis: 1, 1
- galactitol degradation: 1, 1
- glycerol degradation V: 1, 4
- heterolactic fermentation: 1, 2
- ATP biosynthesis: 1, 4
- Lipopolysaccharide biosynthesis: 1, 1
- superpathway of methylglyoxal degradation: 1, 2
- aerobic respiration I (cytochrome c): 1, 1
- dibenzothiophene desulfurization: 1, 3
- lactose degradation II: 1, 1
- Cyanoamino acid metabolism: 1, 1
- ophiobolin F biosynthesis: 1, 3
- Metabolism of xenobiotics by cytochrome P450: 1, 5
- L-methionine salvage from L-homocysteine: 1, 1
- L-lysine biosynthesis V: 1, 1
- Sesquiterpenoid and triterpenoid biosynthesis: 1, 1
- superpathway of cytosolic glycolysis (plants), pyruvate dehydrogenase and TCA cycle: 1, 1
- Styrene degradation: 1, 1
- C5-Branched dibasic acid metabolism: 1, 1
- sedoheptulose bisphosphate bypass: 1, 3
- pentose phosphate pathway (oxidative branch) I: 1, 1
- superpathway of pentose and pentitol degradation: 1, 3
- L-leucine degradation I: 1, 0
- L-isoleucine degradation I: 1, 0
- enterobacterial common antigen biosynthesis: 1, 0
- superpathway of ergosterol biosynthesis I: 1, 0

Biomass reaction GramPositiveBiomass auto biomass: 41.2914 ATP + 0.00793966 NAD + 0.00793966 NADP + 0.00793966 CoA + 0.00793966 FAD + 0.00793966 Pyridoxal phosphate + 0.00793966 S-Adenosyl-L-methionine + 0.261005 L-Glutamate + 0.00793966 Heme + 0.00793966 Mn2+ + 0.409331 Glycine + 0.00793966 Zn2+ + 0.267561 L-Alanine + 0.0424026 GTP + 0.323695 L-Lysine + 0.148326 L-Aspartate + 0.00793966 GSH + 0.00793966 Sulfate + 0.193398 L-Arginine + 0.0261242 CTP + 0.261005 L-Glutamine + 0.216753 L-Serine + 0.00793966 TPP + 0.00793966 Cu2+ + 0.113498 L-Methionine + 0.0282247 UTP + 0.00793966 Ca2+ + 0.0544956 L-Tryptophan + 0.176189 L-Phenylalanine + 41.257 H+ + 0.11104 L-Tyrosine + 0.056954 L-Cysteine + 0.00793966 Tetrahydrofolate + 0.00793966 Cl- + 0.34746 L-Leucine + 0.0149263 dATP + 0.00793966 Putrescine + 0.0819482 L-Histidine + 0.161028 L-Proline + 0.148326 L-Asparagine + 0.00793966 Co2+ + 0.307716 L-Valine + 0.186842 L-Threonine + 0.00793966 Calomide + 0.00793966 10-Formyltetrahydrofolate + 0.00793966 K+ + 0.00793966 Riboflavin + 0.0119486 dGTP + 0.00793966 Mg + 0.00793966 Spermidine + 0.270429 L-Isoleucine + 0.00793966 5-Methyltetrahydrofolate + 0.0119486 dCTP + 0.0149263 TTP + 0.00793966 Siroheme + 0.00180606 Bactoprenyl diphosphate + 0.00793966 Fe2+ + 0.00793966 fe3 + 0.00180606 tcam + 0.00793966 ACP + 0.00793966 2-Demethylmenaquinone 8 + 0.00793966 Menaquinone 8 + 0.00858713 phosphatidylethanolamine dioctadecanoyl + 0.00858713 Phosphatidylglycerol dioctadecanoyl + 0.00793966 Ubiquinone-8 + 0.00180606 Peptidoglycan polymer (n subunits) + 0.00180606 glycerol teichoic acid (n=45), linked, unsubstituted + 0.00180606 glycerol teichoic acid (n=45), linked, D-ala substituted + 0.00180606 glycerol teichoic acid (n=45), linked, glucose substituted + 0.00858713 Diisoheptadecanoylphosphatidylethanolamine + 0.00858713 Dianteisoheptadecanoylphosphatidylethanolamine + 0.00858713 Diisoheptadecanoylphosphatidylglycerol + 0.00858713 Dianteisoheptadecanoylphosphatidylglycerol + 0.00180606 Stearoyllipoteichoic acid (n=24), linked, unsubstituted + 0.00180606 Isoheptadecanoyllipoteichoic acid (n=24), linked, unsubstituted + 0.00180606 Anteisoheptadecanoyllipoteichoic acid (n=24), linked, unsubstituted + 0.00180606 Stearoyllipoteichoic acid (n=24), linked, glucose substituted + 0.00180606 Isoheptadecanoyllipoteichoic acid (n=24), linked, glucose substituted + 0.00180606 Anteisoheptadecanoyllipoteichoic acid (n=24), linked, glucose substituted + 0.00180606 Stearoyllipoteichoic acid (n=24), linked, N-acetyl-D-glucosamine + 0.00180606 Isoheptadecanoyllipoteichoic acid (n=24), linked, N-acetyl-D-glucosamine + 0.00180606 Anteisoheptadecanoyllipoteichoic acid (n=24), linked, N-acetyl-D-glucosamine + 0.00180606 Stearoyllipoteichoic acid (n=24), linked, D-alanine substituted + 0.00180606 Isoheptadecanoyllipoteichoic acid (n=24), linked, D-alanine substituted + 0.00180606 Anteisoheptadecanoyllipoteichoic acid (n=24), linked, D-alanine substituted + 0.00858713 Stearoylcardiolipin (B. subtilis) + 0.00858713 Isoheptadecanoylcardiolipin (B. subtilis) + 0.00858713 Anteisoheptadecanoylcardiolipin (B. subtilis) + Protein biosynthesis + DNA replication + RNA transcription => 45.354 H2O + 41.257 ADP + 41.2491 Phosphate + 0.184896 PPi + 0.00793966 Dimethylbenzimidazole + 0.00793966 Cobinamide + Biomass + 0.00793966 apo-ACP + 0.00722423 Peptidoglycan polymer (n-1 subunits)